AGORA 1.03 Staphylococcus cohnii hu-01: Transport, extracellular (part 2 of 2)
Organism: Staphylococcus cohnii hu-01
188 reactions and 202 genes.

reaction | equation | compartment | EC | gene rule | PMID
GLYLEUPEPT1tc: Transport of Glycylleucine by the Apical Pept1 Amino Acid Transporters | Glycylleucine [extracellular space] + proton [extracellular space] => Glycylleucine [cytosol] + proton [cytosol] | several | - | (g.213837.CDS.3567 or g.213837.CDS.4553 or g.213837.CDS.5097 or g.213837.CDS.617) or (g.213837.CDS.3494 or g.213837.CDS.4414 or g.213837.CDS.3332 or g.213837.CDS.5212 or g.213837.CDS.4864 or g.213837.CDS.623 or g.213837.CDS.1449) or (g.213837.CDS.3885 or g.213837.CDS.5173 or g.213837.CDS.4782 or g.213837.CDS.519) or (g.213837.CDS.4845 or g.213837.CDS.3784 or g.213837.CDS.5592 or g.213837.CDS.5189 or g.213837.CDS.4697 or g.213837.CDS.1906 or g.213837.CDS.5622 or g.213837.CDS.4259 or g.213837.CDS.5180 or g.213837.CDS.3982 or g.213837.CDS.1179 or g.213837.CDS.743 or g.213837.CDS.1413 or g.213837.CDS.387 or g.213837.CDS.4326) | -
GLYMETabc: Glycyl-L-methionine transport via ABC system | ATP [cytosol] + Glycyl-L-methionine [extracellular space] + Water [cytosol] => ADP [cytosol] + Glycyl-L-methionine [cytosol] + proton [cytosol] + hydrogenphosphate [cytosol] | several | - | (g.213837.CDS.3567 or g.213837.CDS.5097 or g.213837.CDS.617 or g.213837.CDS.4553) or (g.213837.CDS.623 or g.213837.CDS.4864 or g.213837.CDS.5212 or g.213837.CDS.1449 or g.213837.CDS.3332 or g.213837.CDS.4414 or g.213837.CDS.3494) or (g.213837.CDS.519 or g.213837.CDS.5173 or g.213837.CDS.4782 or g.213837.CDS.3885) or (g.213837.CDS.4845 or g.213837.CDS.3784 or g.213837.CDS.5592 or g.213837.CDS.5189 or g.213837.CDS.1906 or g.213837.CDS.4697 or g.213837.CDS.5622 or g.213837.CDS.4259 or g.213837.CDS.5180 or g.213837.CDS.1179 or g.213837.CDS.3982 or g.213837.CDS.743 or g.213837.CDS.1413 or g.213837.CDS.387 or g.213837.CDS.4326) | -
GLYPHEabc: Glycyl-L-phenylalanine transport via ABC system | ATP [cytosol] + Glycylphenylalanine [extracellular space] + Water [cytosol] => ADP [cytosol] + Glycylphenylalanine [cytosol] + proton [cytosol] + hydrogenphosphate [cytosol] | several | - | (g.213837.CDS.5097 or g.213837.CDS.617 or g.213837.CDS.4553 or g.213837.CDS.3567) or (g.213837.CDS.3494 or g.213837.CDS.4414 or g.213837.CDS.4864 or g.213837.CDS.5212 or g.213837.CDS.623 or g.213837.CDS.1449 or g.213837.CDS.3332) or (g.213837.CDS.3885 or g.213837.CDS.4782 or g.213837.CDS.5173 or g.213837.CDS.519) or (g.213837.CDS.5180 or g.213837.CDS.3982 or g.213837.CDS.1179 or g.213837.CDS.1413 or g.213837.CDS.387 or g.213837.CDS.743 or g.213837.CDS.4326 or g.213837.CDS.5592 or g.213837.CDS.3784 or g.213837.CDS.4845 or g.213837.CDS.1906 or g.213837.CDS.4697 or g.213837.CDS.5189 or g.213837.CDS.4259 or g.213837.CDS.5622) | -
GLYPROabc: Glycyl-L-proline transport via ABC system | ATP [cytosol] + Glycylproline [extracellular space] + Water [cytosol] => ADP [cytosol] + Glycylproline [cytosol] + proton [cytosol] + hydrogenphosphate [cytosol] | several | - | (g.213837.CDS.3567 or g.213837.CDS.617 or g.213837.CDS.5097 or g.213837.CDS.4553) or (g.213837.CDS.3332 or g.213837.CDS.5212 or g.213837.CDS.4864 or g.213837.CDS.623 or g.213837.CDS.1449 or g.213837.CDS.4414 or g.213837.CDS.3494) or (g.213837.CDS.519 or g.213837.CDS.4782 or g.213837.CDS.5173 or g.213837.CDS.3885) or (g.213837.CDS.5180 or g.213837.CDS.1179 or g.213837.CDS.3982 or g.213837.CDS.743 or g.213837.CDS.387 or g.213837.CDS.1413 or g.213837.CDS.4326 or g.213837.CDS.4845 or g.213837.CDS.3784 or g.213837.CDS.5592 or g.213837.CDS.5189 or g.213837.CDS.1906 or g.213837.CDS.4697 or g.213837.CDS.5622 or g.213837.CDS.4259) | -
GLYTYRabc: Glycyl-L-tyrosine transport via ABC system | ATP [cytosol] + Glycyl-L-tyrosine [extracellular space] + Water [cytosol] => ADP [cytosol] + Glycyl-L-tyrosine [cytosol] + proton [cytosol] + hydrogenphosphate [cytosol] | several | - | (g.213837.CDS.5097 or g.213837.CDS.617 or g.213837.CDS.4553 or g.213837.CDS.3567) or (g.213837.CDS.4414 or g.213837.CDS.3494 or g.213837.CDS.5212 or g.213837.CDS.4864 or g.213837.CDS.623 or g.213837.CDS.1449 or g.213837.CDS.3332) or (g.213837.CDS.5173 or g.213837.CDS.4782 or g.213837.CDS.3885 or g.213837.CDS.519) or (g.213837.CDS.4845 or g.213837.CDS.3784 or g.213837.CDS.5592 or g.213837.CDS.5189 or g.213837.CDS.4697 or g.213837.CDS.1906 or g.213837.CDS.5622 or g.213837.CDS.4259 or g.213837.CDS.5180 or g.213837.CDS.3982 or g.213837.CDS.1179 or g.213837.CDS.743 or g.213837.CDS.387 or g.213837.CDS.1413 or g.213837.CDS.4326) | -
GLYt2r: Glycine Reversible Transport via Proton Symport | Glycine [extracellular space] + proton [extracellular space] <=> Glycine [cytosol] + proton [cytosol] | several | - | g.213837.CDS.3152 | -
GUAt2: guanine transport in via proton symport | Guanine [extracellular space] + proton [extracellular space] => Guanine [cytosol] + proton [cytosol] | several | - | - | -
H2Ot: H2O Transport via Diffusion | Water [extracellular space] <=> Water [cytosol] | several | - | unknown gene | -
H2St: h2s transport (diffusion) | Hydrogen sulfide [extracellular space] <=> Hydrogen sulfide [cytosol] | several | - | - | -
HEMEti: Heme transport via ABC system | ATP [cytosol] + Water [cytosol] + Protoheme [extracellular space] => ADP [cytosol] + proton [cytosol] + Protoheme [cytosol] + hydrogenphosphate [cytosol] | several | 3.6.3.41 | - | -
HEXSabc: hexanesulfonate transport via ABC system | ATP [cytosol] + Water [cytosol] + hexanesulfonate [extracellular space] => ADP [cytosol] + proton [cytosol] + hexanesulfonate [cytosol] + hydrogenphosphate [cytosol] | several | - | g.213837.CDS.603 and g.213837.CDS.877 and g.213837.CDS.344 | -
HG2abc: Mercury (Hg+2) ABC transporter | ATP [cytosol] + Water [cytosol] + Hg2+ [cytosol] => ADP [cytosol] + proton [cytosol] + Hg2+ [extracellular space] + hydrogenphosphate [cytosol] | several | - | g.213837.CDS.864 or g.213837.CDS.1890 | -
HISt2r: L-histidine reversible transport via proton symport | proton [extracellular space] + L-histidine [extracellular space] <=> proton [cytosol] + L-histidine [cytosol] | several | - | - | -
HYXNti: Hypoxanthine transport irreversible | Hypoxanthine [extracellular space] => Hypoxanthine [cytosol] | several | - | g.213837.CDS.3853 | -
ILEabc: L-isoleucine transport via ABC system | ATP [cytosol] + Water [cytosol] + L-isoleucine [extracellular space] => ADP [cytosol] + proton [cytosol] + L-isoleucine [cytosol] + hydrogenphosphate [cytosol] | several | - | g.213837.CDS.1957 or g.213837.CDS.1937 or g.213837.CDS.1666 or g.213837.CDS.1647 or g.213837.CDS.1545 | -
ILEt2r: L-isoleucine reversible transport via proton symport | proton [extracellular space] + L-isoleucine [extracellular space] <=> proton [cytosol] + L-isoleucine [cytosol] | several | - | g.213837.CDS.5182 or g.213837.CDS.3072 or g.213837.CDS.3275 or g.213837.CDS.3674 or g.213837.CDS.1522 or g.213837.CDS.4577 | -
IND3ACt2r: Indole-3-acetate transport in via proton symport reversible | proton [extracellular space] + indole-3-acetate [extracellular space] <=> proton [cytosol] + indole-3-acetate [cytosol] | several | - | - | -
INSt2: Inosine Transport in via Proton Symport, Reversible | proton [extracellular space] + Inosine [extracellular space] <=> proton [cytosol] + Inosine [cytosol] | several | - | g.213837.CDS.108 or g.213837.CDS.1802 or g.213837.CDS.867 or g.213837.CDS.91 or g.213837.CDS.1424 or g.213837.CDS.1562 or g.213837.CDS.747 | -
ISETACabc: isethionate transport via ABC system | ATP [cytosol] + Water [cytosol] + Isethionic acid [extracellular space] => ADP [cytosol] + proton [cytosol] + Isethionic acid [cytosol] + hydrogenphosphate [cytosol] | several | - | g.213837.CDS.877 and g.213837.CDS.603 and g.213837.CDS.344 | -
LCYSTabc: L-cysteate transport via ABC system | L-cysteate(1-) [extracellular space] + ATP [cytosol] + Water [cytosol] => L-cysteate(1-) [cytosol] + ADP [cytosol] + proton [cytosol] + hydrogenphosphate [cytosol] | several | - | g.213837.CDS.344 and g.213837.CDS.877 and g.213837.CDS.603 | -
LEUabc: L-leucine transport via ABC system | ATP [cytosol] + Water [cytosol] + L-leucine [extracellular space] => ADP [cytosol] + proton [cytosol] + L-leucine [cytosol] + hydrogenphosphate [cytosol] | several | - | g.213837.CDS.1957 or g.213837.CDS.1937 or g.213837.CDS.1666 or g.213837.CDS.1647 or g.213837.CDS.1545 | -
LEUt2r: L-leucine reversible transport via proton symport | proton [extracellular space] + L-leucine [extracellular space] <=> proton [cytosol] + L-leucine [cytosol] | several | - | g.213837.CDS.5182 or g.213837.CDS.3072 or g.213837.CDS.3674 or g.213837.CDS.3275 or g.213837.CDS.1522 or g.213837.CDS.4577 | -
LKYNRt2r: L-kynurenine transport in via proton symport reversible | L-kynurenine [extracellular space] + proton [extracellular space] <=> L-kynurenine [cytosol] + proton [cytosol] | several | - | - | -
MALTHXabc: maltohexaose transport via ABC system | ATP [cytosol] + Water [cytosol] + Maltohexaose [extracellular space] => ADP [cytosol] + proton [cytosol] + Maltohexaose [cytosol] + hydrogenphosphate [cytosol] | several | - | g.213837.CDS.3651 or g.213837.CDS.3350 or g.213837.CDS.3517 | -
MALTTRabc: Maltotriose transport via ABC system | ATP [cytosol] + Water [cytosol] + maltotriose [extracellular space] => ADP [cytosol] + proton [cytosol] + maltotriose [cytosol] + hydrogenphosphate [cytosol] | several | 3.6.3 | g.213837.CDS.3651 and g.213837.CDS.3350 and g.213837.CDS.3517 and unknown gene | -
MALTabc: maltose transport via ABC system | ATP [cytosol] + Water [cytosol] + Maltose [extracellular space] => ADP [cytosol] + proton [cytosol] + Maltose [cytosol] + hydrogenphosphate [cytosol] | several | 3.6.3.19 | g.213837.CDS.3428 or (g.213837.CDS.3517 and g.213837.CDS.3350 and g.213837.CDS.3651) | -
MALTpts: maltose transport via PEP:Pyr PTS | Maltose [extracellular space] + Phosphoenolpyruvate [cytosol] => Maltose 6-phosphate [cytosol] + pyruvate [cytosol] | several | - | g.213837.CDS.3616 and unknown gene and g.213837.CDS.2520 and g.213837.CDS.3616 | -
MANpts: D-mannose transport via PEP:Pyr PTS | D-Mannose [extracellular space] + Phosphoenolpyruvate [cytosol] => D-Mannose 6-phosphate [cytosol] + pyruvate [cytosol] | several | - | unknown genes and g.213837.CDS.2520 and unknown genes | -
METALAabc: L-methionyl-L-alanine transport via ABC system | ATP [cytosol] + Water [cytosol] + L-methionyl-L-alanine [extracellular space] => ADP [cytosol] + proton [cytosol] + L-methionyl-L-alanine [cytosol] + hydrogenphosphate [cytosol] | several | - | (g.213837.CDS.3567 or g.213837.CDS.617 or g.213837.CDS.5097 or g.213837.CDS.4553) or (g.213837.CDS.4414 or g.213837.CDS.3494 or g.213837.CDS.3332 or g.213837.CDS.4864 or g.213837.CDS.5212 or g.213837.CDS.623 or g.213837.CDS.1449) or (g.213837.CDS.4782 or g.213837.CDS.5173 or g.213837.CDS.3885 or g.213837.CDS.519) or (g.213837.CDS.387 or g.213837.CDS.1413 or g.213837.CDS.743 or g.213837.CDS.4326 or g.213837.CDS.5180 or g.213837.CDS.1179 or g.213837.CDS.3982 or g.213837.CDS.1906 or g.213837.CDS.4697 or g.213837.CDS.5189 or g.213837.CDS.4259 or g.213837.CDS.5622 or g.213837.CDS.3784 or g.213837.CDS.5592 or g.213837.CDS.4845) | -
METDabc: D-methionine transport via ABC system | ATP [cytosol] + Water [cytosol] + D-Methionine [extracellular space] => ADP [cytosol] + proton [cytosol] + D-Methionine [cytosol] + hydrogenphosphate [cytosol] | several | - | (g.213837.CDS.894 or g.213837.CDS.4713 or g.213837.CDS.5529) and unknown gene and (g.213837.CDS.627 or g.213837.CDS.4163 or g.213837.CDS.584 or g.213837.CDS.5730) | -
METSOX1abc: L-methionine S-oxide transport via ABC system | ATP [cytosol] + Water [cytosol] + L-Methionine Sulfoxide [extracellular space] => ADP [cytosol] + proton [cytosol] + L-Methionine Sulfoxide [cytosol] + hydrogenphosphate [cytosol] | several | - | (g.213837.CDS.5529 or g.213837.CDS.894 or g.213837.CDS.4713) and unknown gene and (g.213837.CDS.4163 or g.213837.CDS.584 or g.213837.CDS.627 or g.213837.CDS.5730) | -
METSOXR1r: L-methionine-S-oxide reductase, reversible | L-Methionine Sulfoxide + Reduced thioredoxin <=> Water + L-methionine + Oxidized thioredoxin | cytosol | - | g.213837.CDS.1070 or g.213837.CDS.5442 | -
METt2r: L-methionine reversible transport via proton symport | proton [extracellular space] + L-methionine [extracellular space] <=> proton [cytosol] + L-methionine [cytosol] | several | - | - | -
METSOX2abc: L-methionine R-oxide transport via ABC system | ATP [cytosol] + Water [cytosol] + L-methionine-R-sulfoxide [extracellular space] => ADP [cytosol] + proton [cytosol] + L-methionine-R-sulfoxide [cytosol] + hydrogenphosphate [cytosol] | several | - | (g.213837.CDS.4713 or g.213837.CDS.894 or g.213837.CDS.5529) and (g.213837.CDS.5730 or g.213837.CDS.627 or g.213837.CDS.4163 or g.213837.CDS.584) and unknown gene | -
METabc: L-methionine transport via ABC system | ATP [cytosol] + Water [cytosol] + L-methionine [extracellular space] => ADP [cytosol] + proton [cytosol] + L-methionine [cytosol] + hydrogenphosphate [cytosol] | several | - | (g.213837.CDS.5529 or g.213837.CDS.4713 or g.213837.CDS.894) and unknown gene and (g.213837.CDS.5730 or g.213837.CDS.584 or g.213837.CDS.4163 or g.213837.CDS.627) | -
MNLpts: mannitol transport via PEP:Pyr PTS | D-Mannitol [extracellular space] + Phosphoenolpyruvate [cytosol] => D-Mannitol 1-phosphate [cytosol] + pyruvate [cytosol] | several | - | unknown genes and g.213837.CDS.2520 and unknown gene | -
MNt2: manganese transport in via proton symport | proton [extracellular space] + Mn2+ [extracellular space] => proton [cytosol] + Mn2+ [cytosol] | several | - | g.213837.CDS.1341 | -
MOBDabc: molybdate transport via ABC system | ATP [cytosol] + Water [cytosol] + Molybdate [extracellular space] => ADP [cytosol] + proton [cytosol] + Molybdate [cytosol] + hydrogenphosphate [cytosol] | several | 3.6.3.29 | g.213837.CDS.5385 | -
MOPSabc: MOPS transport via ABC system | ATP [cytosol] + Water [cytosol] + 3-(n-Morpholino)Propanesulfonic Acid [extracellular space] => ADP [cytosol] + proton [cytosol] + 3-(n-Morpholino)Propanesulfonic Acid [cytosol] + hydrogenphosphate [cytosol] | several | - | g.213837.CDS.344 and g.213837.CDS.603 and g.213837.CDS.877 | -
MSO3abc: methanesulfonate transport via ABC system (periplasm) | ATP [cytosol] + Water [cytosol] + methanesulfonate [extracellular space] => ADP [cytosol] + proton [cytosol] + methanesulfonate [cytosol] + hydrogenphosphate [cytosol] | several | - | g.213837.CDS.344 and g.213837.CDS.603 and g.213837.CDS.877 | -
NACt2r: Nicotinic acid transport by proton symport reversible | proton [cytosol] + Nicotinate [cytosol] <=> proton [extracellular space] + Nicotinate [extracellular space] | several | - | - | -
NAt3_1: Sodium Proton Antiporter (H:Na Is 1:1) | proton [extracellular space] + Sodium [cytosol] <=> proton [cytosol] + Sodium [extracellular space] | several | - | (g.213837.CDS.258 or g.213837.CDS.2540 or g.213837.CDS.1584) or ((g.213837.CDS.2540 or g.213837.CDS.1584 or g.213837.CDS.258) and g.213837.CDS.355) | -
NH4tb: Transport of Ammonium ion | Ammonium [extracellular space] <=> Ammonium [cytosol] | several | - | g.213837.CDS.2079 | -
NMNP: NMN permease | NMN [extracellular space] => NMN [cytosol] | several | - | g.213837.CDS.5514 | -
NO3t2: nitrate transport in via proton symport | proton [extracellular space] + Nitrate [extracellular space] => proton [cytosol] + Nitrate [cytosol] | several | - | g.213837.CDS.3574 | -
O2t: O2 Transport (Diffusion) | O2 [extracellular space] <=> O2 [cytosol] | several | - | unknown gene | -
PBt: Lead (Pb+2) ABC transporter | ATP [cytosol] + Water [cytosol] + Lead [cytosol] => ADP [cytosol] + proton [cytosol] + Lead [extracellular space] + hydrogenphosphate [cytosol] | several | - | g.213837.CDS.864 or g.213837.CDS.1890 | -
PHEt2r: L-phenylalanine reversible transport via proton symport | proton [extracellular space] + L-phenylalanine [extracellular space] <=> proton [cytosol] + L-phenylalanine [cytosol] | several | - | - | -
PIabc: phosphate transport via ABC system | ATP [cytosol] + Water [cytosol] + hydrogenphosphate [extracellular space] => ADP [cytosol] + proton [cytosol] + 2 hydrogenphosphate [cytosol] | several | 3.6.3.27 | g.213837.CDS.2187 and (g.213837.CDS.2216 or g.213837.CDS.2038) and (g.213837.CDS.2326 or g.213837.CDS.2132) and (g.213837.CDS.2878 or g.213837.CDS.2035) | -
PIt6b: Transport of Orthophosphate | proton [extracellular space] + hydrogenphosphate [extracellular space] <=> proton [cytosol] + hydrogenphosphate [cytosol] | several | - | g.213837.CDS.4995 | -
PIt7ir | 3 Sodium [extracellular space] + hydrogenphosphate [extracellular space] => 3 Sodium [cytosol] + hydrogenphosphate [cytosol] | several | - | g.213837.CDS.4485 | -
PNTOt4: Pantothenate sodium symporter | Sodium [extracellular space] + (R)-Pantothenate [extracellular space] => Sodium [cytosol] + (R)-Pantothenate [cytosol] | several | - | g.213837.CDS.2701 or g.213837.CDS.406 | -
PPIt2e: Diphosphate export via proton symport | proton [cytosol] + Diphosphate [cytosol] => proton [extracellular space] + Diphosphate [extracellular space] | several | - | g.213837.CDS.4995 | -
PROPAT4te: Transport of Proline via Pat4 | L-proline [extracellular space] <=> L-proline [cytosol] | several | - | g.213837.CDS.5289 | -
PROt2: L proline transport in via proton symport | proton [extracellular space] + L-proline [extracellular space] => proton [cytosol] + L-proline [cytosol] | several | - | g.213837.CDS.5289 | -
PROt4: Na+/Proline-L Symporter | Sodium [extracellular space] + L-proline [extracellular space] => Sodium [cytosol] + L-proline [cytosol] | several | - | g.213837.CDS.2730 | -
PTRCabc: Putrescine-ABC transport | ATP [cytosol] + Water [cytosol] + Putrescine [extracellular space] => ADP [cytosol] + proton [cytosol] + hydrogenphosphate [cytosol] + Putrescine [cytosol] | several | 3.6.3.31 | unknown genes and g.213837.CDS.2931 and g.213837.CDS.2337 and g.213837.CDS.2027 and g.213837.CDS.2231 and unknown gene | -
PYDAMabc: Pyridoxamine transport via ECF transporter | ATP [cytosol] + Water [cytosol] + Pyridoxamine [extracellular space] => ADP [cytosol] + proton [cytosol] + hydrogenphosphate [cytosol] + Pyridoxamine [cytosol] | several | - | - | -
PYDXNabc: Pyridoxine transport via ECF transporter | ATP [cytosol] + Water [cytosol] + Pyridoxine [extracellular space] => ADP [cytosol] + proton [cytosol] + hydrogenphosphate [cytosol] + Pyridoxine [cytosol] | several | - | - | -
PYDXabc: Pyridoxal transport via ECF transporter | ATP [cytosol] + Water [cytosol] + Pyridoxal [extracellular space] => ADP [cytosol] + proton [cytosol] + hydrogenphosphate [cytosol] + Pyridoxal [cytosol] | several | - | - | -
RIBFLVt2r: riboflavin transport in via proton symport reversible | proton [extracellular space] + Riboflavin [extracellular space] <=> proton [cytosol] + Riboflavin [cytosol] | several | - | g.213837.CDS.2819 | -
SALCpts: salicin transport via PEP:Pyr PTS | Phosphoenolpyruvate [cytosol] + Salicin [extracellular space] => pyruvate [cytosol] + Salicin 6-phosphate [cytosol] | several | - | unknown genes and g.213837.CDS.2520 and unknown genes | -
SBTpts: D sorbitol transport via PEPPyr PTS | Phosphoenolpyruvate [cytosol] + D-glucitol [extracellular space] => pyruvate [cytosol] + D-Sorbitol 6-phosphate [cytosol] | several | - | unknown genes and g.213837.CDS.2520 and unknown genes | -
SERt2r: L-serine reversible transport via proton symport | proton [extracellular space] + L-serine [extracellular space] <=> proton [cytosol] + L-serine [cytosol] | several | - | g.213837.CDS.3152 or (g.213837.CDS.3023 or g.213837.CDS.5235 or g.213837.CDS.3747 or g.213837.CDS.3360) | -
SO4t2: sulfate transport in via proton symport | proton [extracellular space] + sulfate [extracellular space] <=> proton [cytosol] + sulfate [cytosol] | several | - | g.213837.CDS.3875 or g.213837.CDS.1638 or g.213837.CDS.1591 | -
SPMDabc: spermidine transport via ABC system | ATP [cytosol] + Water [cytosol] + Spermidine [extracellular space] => ADP [cytosol] + proton [cytosol] + hydrogenphosphate [cytosol] + Spermidine [cytosol] | several | 3.6.3.31 | unknown gene and g.213837.CDS.2027 and g.213837.CDS.2231 and unknown genes and g.213837.CDS.2931 and g.213837.CDS.2337 | -
SUCCt2r: succinate transport via proton symport | proton [extracellular space] + Succinate [extracellular space] <=> proton [cytosol] + Succinate [cytosol] | several | - | - | -
SUCpts: sucrose transport via PEP:Pyr PTS | Phosphoenolpyruvate [cytosol] + Sucrose [extracellular space] => pyruvate [cytosol] + Sucrose 6-phosphate [cytosol] | several | - | unknown gene and g.213837.CDS.2520 and unknown genes | -
SULFACabc: sulfoacetate transport via ABC system | ATP [cytosol] + Water [cytosol] + sulfoacetate [extracellular space] => ADP [cytosol] + proton [cytosol] + hydrogenphosphate [cytosol] + sulfoacetate [cytosol] | several | - | g.213837.CDS.344 and g.213837.CDS.603 and g.213837.CDS.877 | -
SULabc: sulfate transport via ABC system | ATP [cytosol] + Water [cytosol] + sulfate [extracellular space] => ADP [cytosol] + proton [cytosol] + hydrogenphosphate [cytosol] + sulfate [cytosol] | several | 3.6.3.25 | unknown gene and g.213837.CDS.1486 and g.213837.CDS.1732 and g.213837.CDS.1132 | -
TAURabc: taurine transport via ABC system | ATP [cytosol] + Water [cytosol] + Taurine [extracellular space] => ADP [cytosol] + proton [cytosol] + hydrogenphosphate [cytosol] + Taurine [cytosol] | several | 3.6.3.36 | g.213837.CDS.344 and g.213837.CDS.603 and g.213837.CDS.877 | -
THMDt2r: Thymidine Transport in via Proton Symport Reversible | proton [extracellular space] + Thymidine [extracellular space] <=> proton [cytosol] + Thymidine [cytosol] | several | - | g.213837.CDS.867 or g.213837.CDS.1802 or g.213837.CDS.108 or g.213837.CDS.747 or g.213837.CDS.91 or g.213837.CDS.1424 or g.213837.CDS.1562 | -
THMt3: Thiamine Transport in via Proton Antiport | proton [cytosol] + Thiamin [extracellular space] <=> proton [extracellular space] + Thiamin [cytosol] | several | - | unknown gene | -
THRt2r: L-threonine reversible transport via proton symport | proton [extracellular space] + L-threonine [extracellular space] <=> proton [cytosol] + L-threonine [cytosol] | several | - | - | -
TREpts: trehalose transport via PEP:Pyr PTS | Phosphoenolpyruvate [cytosol] + Trehalose [extracellular space] => pyruvate [cytosol] + alpha,alpha-Trehalose 6-phosphate [cytosol] | several | 2.7.1.69 | unknown gene and g.213837.CDS.3122 and g.213837.CDS.2520 and g.213837.CDS.3122 | -
TSULabc: thiosulfate transport via ABC system | ATP [cytosol] + Water [cytosol] + thiosulfate(2-) [extracellular space] => ADP [cytosol] + proton [cytosol] + hydrogenphosphate [cytosol] + thiosulfate(2-) [cytosol] | several | 3.6.3.25 | g.213837.CDS.1732 | -
TYRt2r: L-tyrosine reversible transport via proton symport | proton [extracellular space] + L-tyrosine [extracellular space] <=> proton [cytosol] + L-tyrosine [cytosol] | several | - | - | -
URAt2: uracil transport in via proton symport | proton [extracellular space] + uracil [extracellular space] => proton [cytosol] + uracil [cytosol] | several | - | g.213837.CDS.4244 | -
URIt2r: Uridine Transport in via Proton Symport Reversible | proton [extracellular space] + Uridine [extracellular space] <=> proton [cytosol] + Uridine [cytosol] | several | - | g.213837.CDS.108 or g.213837.CDS.1802 or g.213837.CDS.867 or g.213837.CDS.1424 or g.213837.CDS.91 or g.213837.CDS.1562 or g.213837.CDS.747 | -
VALabc: L-valine transport via ABC system | ATP [cytosol] + Water [cytosol] + L-valine [extracellular space] => ADP [cytosol] + proton [cytosol] + hydrogenphosphate [cytosol] + L-valine [cytosol] | several | - | g.213837.CDS.1957 or g.213837.CDS.1937 or g.213837.CDS.1666 or g.213837.CDS.1647 or g.213837.CDS.1545 | -
VALt2r: L-valine reversible transport via proton symport | proton [extracellular space] + L-valine [extracellular space] <=> proton [cytosol] + L-valine [cytosol] | several | - | g.213837.CDS.5182 or g.213837.CDS.3674 or g.213837.CDS.3275 or g.213837.CDS.3072 or g.213837.CDS.1522 or g.213837.CDS.4577 | -
XANt2: xanthine transport in via proton symport | proton [extracellular space] + Xanthine [extracellular space] => proton [cytosol] + Xanthine [cytosol] | several | - | g.213837.CDS.1017 or g.213837.CDS.3828 or g.213837.CDS.1765 or g.213837.CDS.2885 | -
r1144: Major Facilitator (Mfs) Tcdb:2.A.18.6.3 | L-glutamate(1-) [extracellular space] + Sodium [extracellular space] => L-glutamate(1-) [cytosol] + Sodium [cytosol] | several | - | g.213837.CDS.4734 or g.213837.CDS.481 | -
r2137: Major Facilitator(MFS) TCDB:2.A.1.14.6 | Chloride [extracellular space] <=> Chloride [cytosol] | several | - | g.213837.CDS.1187 | -
Cuabc: Copper transport via ABC system | ATP [cytosol] + Cu2+ [extracellular space] + Water [cytosol] => ADP [cytosol] + Cu2+ [cytosol] + proton [cytosol] + hydrogenphosphate [cytosol] | several | 3.6.3.4 | g.213837.CDS.864 or g.213837.CDS.1890 | -
Cut1: Copper export via ATPase | ATP [cytosol] + Cu2+ [cytosol] + Water [cytosol] => ADP [cytosol] + Cu2+ [extracellular space] + proton [cytosol] + hydrogenphosphate [cytosol] | several | 3.6.3, 3.6.3.4 | g.213837.CDS.1890 or g.213837.CDS.864 | -
LYSt2r: L-lysine reversible transport via proton symport | proton [extracellular space] + L-lysinium(1+) [extracellular space] <=> proton [cytosol] + L-lysinium(1+) [cytosol] | several | - | g.213837.CDS.2638 or g.213837.CDS.1954 | -
LYSt3: L-lysine transport out via proton antiport (cytoplasm to extracellular) | proton [extracellular space] + L-lysinium(1+) [cytosol] => proton [cytosol] + L-lysinium(1+) [extracellular space] | several | - | g.213837.CDS.5543 or g.213837.CDS.5693 or g.213837.CDS.3534 or g.213837.CDS.3349 | -
L_LACNa1t: malate-H+/na1[c]-lactate antiporter | 2 proton [extracellular space] + (S)-lactate [cytosol] + (S)-malate(2-) [extracellular space] + Sodium [cytosol] <=> 2 proton [cytosol] + (S)-lactate [extracellular space] + (S)-malate(2-) [cytosol] + Sodium [extracellular space] | several | - | g.213837.CDS.504 or g.213837.CDS.2448 | -
L_LACt2: L-lactate reversible transport via proton symport irreversible | proton [extracellular space] + (S)-lactate [extracellular space] => proton [cytosol] + (S)-lactate [cytosol] | several | - | - | -
MALLACDt: Na+ lactate / malate H+ antiporter | proton [cytosol] + (R)-lactate [extracellular space] + (S)-malate(2-) [cytosol] + Sodium [extracellular space] <=> proton [extracellular space] + (R)-lactate [cytosol] + (S)-malate(2-) [extracellular space] + Sodium [cytosol] | several | - | g.213837.CDS.2448 or g.213837.CDS.504 | -
MALNAt: na1[c]/malate symporter | (S)-malate(2-) [extracellular space] + Sodium [extracellular space] <=> (S)-malate(2-) [cytosol] + Sodium [cytosol] | several | - | g.213837.CDS.2448 or g.213837.CDS.504 | -
MG2abc: magnesium transport via ABC system | ATP [cytosol] + Water [cytosol] + magnesium [extracellular space] => ADP [cytosol] + proton [cytosol] + magnesium [cytosol] + hydrogenphosphate [cytosol] | several | 3.6.3.2 | unknown gene | -
MGt5: magnesium transport in/out via permease (no H+) | magnesium [cytosol] <=> magnesium [extracellular space] | several | - | g.213837.CDS.3253 or (g.213837.CDS.3261 or g.213837.CDS.1733 or g.213837.CDS.2533) | -
NO2t2r: nitrite transport in via proton symport, reversible | proton [extracellular space] + Nitrite [extracellular space] <=> proton [cytosol] + Nitrite [cytosol] | several | - | g.213837.CDS.3574 or g.213837.CDS.2042 | -
NO3t7: nitrate transport in via nitrite antiport | Nitrite [cytosol] + Nitrate [extracellular space] => Nitrite [extracellular space] + Nitrate [cytosol] | several | - | - | -
PPAt2: propionate transporter, irreversible | propionate [cytosol] => propionate [extracellular space] | several | - | - | -
PPAt2i: propionate transport in via proton symport irreversible | proton [extracellular space] + propionate [extracellular space] => proton [cytosol] + propionate [cytosol] | several | - | - | -
PPAt2r: Propionate transport via proton symport reversible | proton [cytosol] + propionate [cytosol] <=> proton [extracellular space] + propionate [extracellular space] | several | - | - | -
RIBABCte: D-ribose transport out via ABC system | ATP [cytosol] + Water [cytosol] + D-ribose [cytosol] => ADP [cytosol] + proton [cytosol] + hydrogenphosphate [cytosol] + D-ribose [extracellular space] | several | - | g.213837.CDS.1571 and g.213837.CDS.1021 and g.213837.CDS.1178 and g.213837.CDS.1490 | -
RIBabc: D-ribose transport via ABC system | ATP [cytosol] + Water [cytosol] + D-ribose [extracellular space] => ADP [cytosol] + proton [cytosol] + hydrogenphosphate [cytosol] + D-ribose [cytosol] | several | 3.6.3.17 | g.213837.CDS.1178 and g.213837.CDS.1490 and g.213837.CDS.1021 and g.213837.CDS.1571 | -